Alanine and Aspartate Metabolism in Saccharomyces cerevisiae S288C
Subsystem of Sc_iND750 (matthiaskoenig/cyfluxviz-toolbox), a genome-scale metabolic model of Saccharomyces cerevisiae S288C. It holds 15 reactions and 16 genes.

1. L alanine transaminase (ALATA_L), EC 2.6.1.2
   2 Oxoglutarate + L Alanine <=> L Glutamate + Pyruvate  (cytosol)
   Genes: ALT2 [YDR111C]

2. aspartate transaminase (ASPTA), EC 2.6.1.1
   2 Oxoglutarate + L Aspartate <=> L Glutamate + Oxaloacetate  (cytosol)
   Genes: AAT2 [YLR027C]

3. L alanine transaminase mitochondrial (ALATA_Lm), EC 2.6.1.2
   2 Oxoglutarate + L Alanine <=> L Glutamate + Pyruvate  (mitochondria)
   Genes: ALT1 [YLR089C]

4. aspartate transaminase (ASPTAm), EC 2.6.1.1
   2 Oxoglutarate + L Aspartate <=> L Glutamate + Oxaloacetate  (mitochondria)
   Genes: AAT1 [YKL106W]

5. Alanyl tRNA synthetase (ALATRS), EC 6.1.1.7
   L Alanine + ATP + tRNA Ala R => L Alanyl tRNA Ala + AMP + Diphosphate  (cytosol)
   Genes: ALA1 [YOR335C]

6. asparagine synthase glutamine hydrolysing (ASNS1), EC 6.3.5.4
   L Aspartate + ATP + L Glutamine + H2O => AMP + L Asparagine + L Glutamate + H + Diphosphate  (cytosol)
   Genes: ASN2 [YGR124W] or ASN1 [YPR145W] or YML096W

7. aspartate kinase irreversible (ASPKi), EC 2.7.2.4
   L Aspartate + ATP => 4 Phospho L aspartate + ADP  (cytosol)
   Genes: HOM3 [YER052C]

8. aspartate semialdehyde dehydrogenase irreversible (ASADi), EC 1.2.1.11
   4 Phospho L aspartate + H + Nicotinamide adenine dinucleotide phosphate reduced => L Aspartate 4 semialdehyde + NADP+ + Phosphate  (cytosol)
   Genes: HOM2 [YDR158W]

9. aspartate transaminase peroxisomal (ASPTAp), EC 2.6.1.1
   2 Oxoglutarate + L Aspartate <=> L Glutamate + Oxaloacetate  (peroxisome)
   Genes: AAT2 [YLR027C]

10. Aspartyl tRNA synthetase (ASPTRS), EC 6.1.1.12
   L Aspartate + ATP + tRNA Asp R => AMP + L Aspartyl tRNA Asp + Diphosphate  (cytosol)
   Genes: DPS1 [YLL018C]

11. Aspartyl tRNA synthetase mitochondrial (ASPTRSm), EC 6.1.1.12
   L Aspartate + ATP + tRNA Asp R => AMP + L Aspartyl tRNA Asp + Diphosphate  (mitochondria)
   Genes: MSD1 [YPL104W]

12. carnitine O acetyltransferase (CSNAT), EC 2.3.1.7
   Acetyl CoA + L Carnitine => O Acetylcarnitine + CoA  (cytosol)

13. homocysteine S methyltransferase (HCYSMT), EC 2.1.1.10
   S Adenosyl L methionine + L Homocysteine => S Adenosyl L homocysteine + H + L Methionine  (cytosol)
   Genes: SAM4 [YPL273W] or MHT1 [YLL062C]

14. carnitine O aceyltransferase forward reaction mitochondrial (CSNATifm), EC 2.3.1.7
   O Acetylcarnitine + CoA => Acetyl CoA + L Carnitine  (mitochondria)
   Genes: YAT1 [YAR035W]

15. carnitine O acetyltransferase reverse direction mitochondrial (CSNATirm), EC 2.3.1.7
   Acetyl CoA + L Carnitine => O Acetylcarnitine + CoA  (mitochondria)
   Genes: CAT2 [YML042W]